One subsystem of AGORA2 Escherichia coli KTE127, a genome-scale metabolic model of Escherichia coli KTE127, version 2.01: 4 reactions and 6 genes.

1. Adenine Phosphoribosyltransferase, EC 2.4.2.7, 2.4.2.8
   Adenine + 5-Phospho-alpha-D-ribose 1-diphosphate -> AMP + Diphosphate  (cytosol)
   Genes: WP_000127356.1 or A1YE_RS18065

2. Guanine Phosphoribosyltransferase, EC 2.4.2.22, 2.4.2.7, 2.4.2.8
   Guanine + 5-Phospho-alpha-D-ribose 1-diphosphate -> GMP + Diphosphate  (cytosol)
   Genes: A1YE_RS19920 or A1YE_RS19035

3. Hypoxanthine Phosphoribosyltransferase (Hypoxanthine), EC 2.4.2.8
   Hypoxanthine + 5-Phospho-alpha-D-ribose 1-diphosphate -> IMP + Diphosphate  (cytosol)
   Genes: A1YE_RS19920

4. uracil phosphoribosyltransferase, EC 2.4.2.9
   5-Phospho-alpha-D-ribose 1-diphosphate + uracil -> Diphosphate + UMP  (cytosol)
   Genes: unknown gene and (WP_001295473.1 or A1YE_RS07005)

Genes: WP_000127356.1, A1YE_RS18065, A1YE_RS19920, A1YE_RS19035, WP_001295473.1, A1YE_RS07005

Subsystem: Nucleotide salvage pathway